Path2Models BMID000000140408: Bisphenol degradation
Organism: Salmonella enterica subsp. enterica serovar Paratyphi B
2 reactions and 2 genes.
The model assigns no subsystems; reactions are grouped by the KEGG pathway of their KEGG reaction, so a group may be only a fragment of its pathway. Arrows are two-way because the pipeline did not curate directions.

1. R09105
   4-Hydroxyphenyl-4-hydroxybenzoate + H2O <-> 4-hydroxybenzoate + hydroquinone + protium(1+)  (intracellular)
   Genes: spq:SPAB_03078
   Evidence: PMID 9847135
   KEGG R09105

2. R06891
   4-(1-hydroxyethyl)phenol + adenosine 5'-{3-[1-(3-carbamoylpyridinio)-1,4-anhydro-D-ribitol-5-yl] diphosphate} <-> 4'-hydroxyacetophenone + adenosine 5'-{3-[1-(3-carbamoyl-1,4-dihydropyridin-1-yl)-1,4-anhydro-D-ribitol-5-yl] diphosphate} + H(+)  (intracellular)
   Genes: spq:SPAB_01761
   Evidence: PMID 9847135
   KEGG R06891

Genes: spq:SPAB_03078, spq:SPAB_01761